Pyrimidine catabolism in Streptococcus infantis ATCC 700779
Subsystem of AGORA 1.03 Streptococcus infantis ATCC 700779, a genome-scale metabolic model of Streptococcus infantis ATCC 700779. It holds 14 reactions and 10 genes.

reaction | equation | compartment | EC | gene rule | PMID
DCMPDA: DCMP Deaminase | dCMP + H2O + H+ <-> dUMP + Ammonium | cytosol | 3.5.4.12 | g.3632.peg.611 | -
NTD1: 5-Nucleotidase (dUMP) | dUMP + H2O -> Deoxyuridine + phosphate | cytosol | 3.1.3.5, 3.1.3.89 | g.3632.peg.1316 | -
DCTPAH: dCTP aminohydrolase (dUMP-forming) | dCTP + 2 H2O -> dUMP + Ammonium + Diphosphate | cytosol | - | g.3632.peg.819 | -
DUTPDP: DUTP Diphosphatase | dUTP + H2O -> dUMP + H+ + Diphosphate | cytosol | 3.6.1.-, 3.6.1.23, 3.6.1.9 | g.3632.peg.1824 or g.3632.peg.1828 | -
NTD2: 5-Nucleotidase (UMP) | H2O + UMP -> phosphate + Uridine | cytosol | 3.1.3.5 | g.3632.peg.1316 | -
PYNP2r: Pyrimidine-Nucleoside Phosphorylase (Uracil) | phosphate + Uridine <-> alpha-D-Ribose 1-phosphate + uracil | cytosol | 2.4.2.2, 2.4.2.3 | g.3632.peg.833 or (g.3632.peg.288 or g.3632.peg.1059) | -
PYNP1r: pyrimidine nucleoside phosphorylase cytosine | cytosine + alpha-D-Ribose 1-phosphate <-> Cytidine + phosphate | cytosol | - | g.3632.peg.833 | -
CYTD: Cytidine Deaminase | Cytidine + H2O + H+ -> Ammonium + Uridine | cytosol | 3.5.4.5 | g.3632.peg.819 or g.3632.peg.1138 | -
NTD3: 5-Nucleotidase (dCMP) | dCMP + H2O -> Deoxycytidine + phosphate | cytosol | 3.1.3.5, 3.1.3.89 | g.3632.peg.1316 | -
DCYTD: Deoxycytidine Deaminase | Deoxycytidine + H2O + H+ -> Deoxyuridine + Ammonium | cytosol | 3.5.4.5 | g.3632.peg.819 or g.3632.peg.1138 | -
NTD4: 5-Nucleotidase (CMP) | CMP + H2O -> Cytidine + phosphate | cytosol | 3.1.3.5, 3.1.3.91 | g.3632.peg.1316 | -
NTD5: 5-Nucleotidase (dTMP) | dTMP + H2O -> phosphate + Thymidine | cytosol | 3.1.3.35, 3.1.3.5, 3.1.3.89 | g.3632.peg.1316 | -
r0236: 5, 6-Dihydrouracil:NAD+ Oxidoreductase | 5,6-dihydrouracil + NAD+ -> H+ + NADH + uracil | cytosol | - | g.3632.peg.579 | -
r0330: 5, 6-Dihydrothymine:NAD+ Oxidoreductase | H+ + NADH + Thymine -> 5,6-dihydrothymine + NAD+ | cytosol | 1.3.1.1 | g.3632.peg.579 | -

Genes: g.3632.peg.819, g.3632.peg.1138, g.3632.peg.611, g.3632.peg.1824, g.3632.peg.1828, g.3632.peg.1316, g.3632.peg.833, g.3632.peg.288, g.3632.peg.1059, g.3632.peg.579